One subsystem of AGORA2 Helicobacter pylori UM007, a genome-scale metabolic model of Helicobacter pylori UM007, version 2.01: 11 reactions and 10 genes.
Reactions are grouped by the subsystem they have in other AGORA2 strains.

1. acyl-carrier protein synthase, EC 2.7.8.7
   apoprotein + CoA -> acyl carrier protein + H+ + adenosine 3,5-bismonophosphate(4-)  (cytoplasm)
   Genes: H266_RS0106000
   MetaNetX MNXR81542

2. 3-methyl-2-oxobutanoate hydroxymethyltransferase, EC 2.1.2.11
   3-methyl-2-oxobutanoate + H2O + 5,10-Methylenetetrahydrofolate -> 2-Dehydropantoate + 5,6,7,8-Tetrahydrofolate  (cytoplasm)
   Genes: 1287063.3.1071.peg
   MetaNetX MNXR3626

3. 2 dehydropantoate 2 reductase, EC 1.1.1.169
   2-Dehydropantoate + H+ + NADPH <-> NADP+ + (R)-Pantoate  (cytoplasm)
   Genes: H266_RS0100800 or WP_024115342.1
   MetaNetX MNXR1788

4. pantothenate synthase, EC 6.3.2.1
   beta-alanine + ATP + (R)-Pantoate -> AMP + H+ + (R)-Pantothenate + Diphosphate  (cytoplasm)
   Genes: 1287063.3.922.peg
   MetaNetX MNXR4088

5. Pantothenate Kinase, EC 2.7.1.33
   ATP + (R)-Pantothenate -> D-4-Phosphopantothenate + ADP + H+  (cytoplasm)
   Genes: 1287063.3.189_9.peg
   Rhea 16376; KEGG R03018; MetaNetX MNXR103050

6. Phosphopantothenate-Cysteine Ligase, EC 6.3.2.-, 6.3.2.5
   D-4-Phosphopantothenate + ATP + L-cysteine -> N-((R)-4-Phosphopantothenoyl)-L-cysteine + AMP + H+ + Diphosphate  (cytoplasm)
   Genes: H266_RS0101860
   Rhea 25159; KEGG R04230; MetaNetX MNXR103120

7. Phosphopantothenoylcysteine Decarboxylase, EC 4.1.1.36
   N-((R)-4-Phosphopantothenoyl)-L-cysteine + H+ -> CO2 + Pantetheine 4-phosphate  (cytoplasm)
   Genes: 1287063.3.370.peg
   Rhea 16796; KEGG R03269; MetaNetX MNXR103098

8. Phosphopantetheine Adenylyltransferase (Ec 2.7.7.3)
   ATP + H+ + Pantetheine 4-phosphate -> Dephospho-CoA + Diphosphate  (cytoplasm)
   Genes: 1287063.3.361_15.peg
   MetaNetX MNXR4514

9. Dephospho Coenzyme A Kinase, EC 2.7.1.24
   ATP + Dephospho-CoA -> ADP + CoA + H+  (cytoplasm)
   Genes: 1287063.3.380_12.peg
   Rhea 18248; KEGG R00130; MetaNetX MNXR97762

10. ATP:Pantothenate 4-Phosphotransferase, EC 2.7.1.33
   ATP + pantetheine <-> ADP + H+ + Pantetheine 4-phosphate  (cytoplasm)
   Genes: 1287063.3.189_9.peg
   MetaNetX MNXR5843

11. (R)-4-Phosphopantothenate:L-Cysteine Ligase Ec:6.3.2.5
   D-4-Phosphopantothenate + CTP + L-cysteine -> N-((R)-4-Phosphopantothenoyl)-L-cysteine + CMP + H+ + Diphosphate  (cytoplasm)
   Genes: 1287063.3.370.peg
   MetaNetX MNXR4400

Subsystem: CoA synthesis